A KEGG organism pathway
Organism: Pseudomonas cavernae (Prokaryotes > Bacteria > other Gammaproteobacteria > Pseudomonas)
Genes are placed on KEGG's reference pathway by orthology. The organism may not use every step.
Only part of this genome's gene assignments is listed here. (part 9 of 9)

Further reactions
- ITP <=> IMP. ITP + H2O <=> IMP + Diphosphate (R00720, EC 3.6.1.66). Catalysed by XTP/dITP diphosphohydrolase: rdgB; nucleoside triphosphate diphosphatase: D3880_07045.
- ITP <=> IDP. ATP + IDP <=> ADP + ITP (R00722, EC 2.7.4.6). Catalysed by nucleoside-diphosphate kinase: D3880_05980.
- Ethanol <=> Acetaldehyde. Ethanol + NAD+ <=> Acetaldehyde + NADH + H+ (R00754, EC 1.1.1.1). Catalysed by S-(hydroxymethyl)glutathione dehydrogenase / alcohol dehydrogenase: D3880_06755, D3880_08290, D3880_10345, D3880_17660.
- ADP-ribose <=> D-Ribose 5-phosphate. ADP-ribose + H2O <=> AMP + D-Ribose 5-phosphate (R01054, EC 3.6.1.13, 3.6.1.-). Catalysed by ADP-ribose diphosphatase: D3880_20115; ADP compounds hydrolase: nudE (D3880_21055).
- Butanal <=> Butanoyl-CoA. Butanal + CoA + NAD+ <=> Butanoyl-CoA + NADH + H+ (R01172, EC 1.2.1.10, 1.2.1.87). Catalysed by acetaldehyde dehydrogenase: D3880_02360, D3880_08160, D3880_11805; acetaldehyde/propanal dehydrogenase: D3880_17510.
- 2-Oxosuccinamate <=> Oxaloacetate. 2-Oxosuccinamate + H2O <=> Oxaloacetate + Ammonia (R00348, EC 3.5.1.3). Catalysed by omega-amidase: D3880_06030.
- 5-Methylcytosine <=> Thymine. 5-Methylcytosine + H2O <=> Thymine + Ammonia (R01411, EC 3.5.4.1). Catalysed by cytosine/creatinine deaminase: D3880_13560.
- Cob(I)alamin <=> Cobamide coenzyme. ATP + Cob(I)alamin <=> Triphosphate + Cobamide coenzyme (R01492, EC 2.5.1.17). Catalysed by cob(I)alamin adenosyltransferase: D3880_18240; cob(I)alamin adenosyltransferase: cobO.
- 2-Amino-2-deoxy-D-gluconate <=> 2-Dehydro-3-deoxy-D-gluconate. 2-Amino-2-deoxy-D-gluconate <=> 2-Dehydro-3-deoxy-D-gluconate + Ammonia (R01544, EC 4.3.1.9). Catalysed by glucosaminate ammonia-lyase: trxB (D3880_05200).
- Deoxycytidine <=> dCMP. dCMP + H2O <=> Deoxycytidine + Orthophosphate (R01664, EC 3.1.3.5). Catalysed by 5'-nucleotidase: D3880_09920; 5'/3'-nucleotidase: surE, D3880_17165.
- Pyridoxal <=> Pyridoxamine. Pyridoxamine + H2O + Oxygen <=> Pyridoxal + Ammonia + Hydrogen peroxide (R01710, EC 1.4.3.5). Catalysed by pyridoxamine 5'-phosphate oxidase: pdxH.
- Pyridoxal <=> Pyridoxine. Pyridoxine + Oxygen <=> Pyridoxal + Hydrogen peroxide (R01711, EC 1.4.3.5). Catalysed by pyridoxamine 5'-phosphate oxidase: pdxH.
- (R)-S-Lactoylglutathione <=> (R)-Lactate. (R)-S-Lactoylglutathione + H2O <=> Glutathione + (R)-Lactate (R01736, EC 3.1.2.6). Catalysed by hydroxyacylglutathione hydrolase: D3880_05010, gloB (D3880_10905).
- 2-Keto-D-gluconic acid <=> D-Gluconic acid. D-Gluconic acid + NADP+ <=> 2-Keto-D-gluconic acid + NADPH + H+ (R01739, EC 1.1.1.215). Catalysed by glyoxylate/hydroxypyruvate/2-ketogluconate reductase: D3880_05425.
- O-Acetyl-L-homoserine <=> L-Homoserine. Acetyl-CoA + L-Homoserine <=> CoA + O-Acetyl-L-homoserine (R01776, EC 2.3.1.31). Catalysed by homoserine O-acetyltransferase/O-succinyltransferase: D3880_01430.
- Quinate <=> 3-Dehydroquinate. Quinate + NAD+ <=> 3-Dehydroquinate + NADH + H+ (R01872, EC 1.1.1.24). Catalysed by quinate/shikimate dehydrogenase (NAD+): D3880_08840.
- Imidazole-4-acetaldehyde <=> Imidazole-4-acetate. Imidazole-4-acetaldehyde + NAD+ + H2O <=> Imidazole-4-acetate + NADH + H+ (R04065, EC 1.2.1.3). Catalysed by aldehyde dehydrogenase (NAD+): D3880_08980.
- N-Methylhistamine <=> Methylimidazole acetaldehyde. N-Methylhistamine + H2O + Oxygen <=> Methylimidazole acetaldehyde + Ammonia + Hydrogen peroxide (R04674, EC 1.4.3.4). Catalysed by monoamine oxidase: D3880_04615.
- Nicotinamide-beta-riboside <=> Nicotinamide D-ribonucleotide. Nicotinamide D-ribonucleotide + H2O <=> Nicotinamide-beta-riboside + Orthophosphate (R02323, EC 3.1.3.5). Catalysed by 5'-nucleotidase: D3880_09920; 5'/3'-nucleotidase: surE, D3880_17165.
- Nicotinamide D-ribonucleotide <=> NAD+. NAD+ + H2O <=> AMP + Nicotinamide D-ribonucleotide (R00103, EC 3.6.1.22, 3.6.1.9). Catalysed by NAD+ diphosphatase: D3880_10945; nucleoside triphosphate diphosphatase: D3880_07045.
- Nicotinamide D-ribonucleotide <=> NAD+. ATP + Nicotinamide D-ribonucleotide <=> Diphosphate + NAD+ (R00137, EC 2.7.7.18). Catalysed by nicotinate-nucleotide adenylyltransferase: D3880_19550.
- Nicotinamide D-ribonucleotide <=> Nicotinate D-ribonucleotide. Nicotinamide D-ribonucleotide + H2O <=> Nicotinate D-ribonucleotide + Ammonia (R02322, EC 3.5.1.42). Catalysed by nicotinamide-nucleotide amidase: D3880_06805.
- Deoxyuridine <=> dUMP. dUMP + H2O <=> Deoxyuridine + Orthophosphate (R02102, EC 3.1.3.5). Catalysed by 5'-nucleotidase: D3880_09920; 5'/3'-nucleotidase: surE, D3880_17165.
- (R)-S-Lactoylglutathione <=> Methylglyoxal. (R)-S-Lactoylglutathione <=> Glutathione + Methylglyoxal (R02530, EC 4.4.1.5). Catalysed by lactoylglutathione lyase: gloA (D3880_16470).
- beta-D-Fructose 6-phosphate <=> alpha-D-Glucose 6-phosphate. alpha-D-Glucose 6-phosphate <=> beta-D-Fructose 6-phosphate (R02740, EC 5.3.1.9). Catalysed by glucose-6-phosphate isomerase: D3880_04350.
- 3-Oxoacyl-[acyl-carrier protein] <=> (3R)-3-Hydroxyacyl-[acyl-carrier protein]. (3R)-3-Hydroxyacyl-[acyl-carrier protein] + NADP+ <=> 3-Oxoacyl-[acyl-carrier protein] + NADPH + H+ (R02767, EC 1.1.1.100). Catalysed by 3-oxoacyl-[acyl-carrier protein] reductase: D3880_03895, D3880_06455, D3880_08355, D3880_08430, D3880_10260, D3880_11875, fabG, D3880_16190, D3880_17125, D3880_17680, D3880_18195, D3880_19695, D3880_22335.
- (3R)-3-Hydroxyacyl-[acyl-carrier protein] <=> trans-2,3-Dehydroacyl-[acyl-carrier protein]. (3R)-3-Hydroxyacyl-[acyl-carrier protein] <=> trans-2,3-Dehydroacyl-[acyl-carrier protein] + H2O (R10208, EC 4.2.1.59). Catalysed by 3-hydroxyacyl-[acyl-carrier protein] dehydratase / trans-2-decenoyl-[acyl-carrier protein] isomerase: fabA; 3-hydroxyacyl-[acyl-carrier-protein] dehydratase: fabZ.
- UDP-N-acetylmuramoyl-L-alanine <=> UDP-N-acetylmuramoyl-L-alanyl-D-glutamate. ATP + UDP-N-acetylmuramoyl-L-alanine + D-Glutamate <=> ADP + Orthophosphate + UDP-N-acetylmuramoyl-L-alanyl-D-glutamate (R02783, EC 6.3.2.9). Catalysed by UDP-N-acetylmuramoylalanine--D-glutamate ligase: D3880_18310.
- UDP-N-acetylmuramoyl-L-alanyl-gamma-D-glutamyl-L-lysine <=> UDPMurNAc(oyl-L-Ala-D-gamma-Glu-L-Lys-D-Ala-D-Ala). ATP + UDP-N-acetylmuramoyl-L-alanyl-gamma-D-glutamyl-L-lysine + D-Alanyl-D-alanine <=> ADP + Orthophosphate + UDPMurNAc(oyl-L-Ala-D-gamma-Glu-L-Lys-D-Ala-D-Ala) (R04573, EC 6.3.2.10). Catalysed by UDP-N-acetylmuramoyl-tripeptide--D-alanyl-D-alanine ligase: D3880_18320.
- UDPMurNAc(oyl-L-Ala-D-gamma-Glu-L-Lys-D-Ala-D-Ala) <=> MurAc(oyl-L-Ala-D-gamma-Glu-L-Lys-D-Ala-D-Ala)-diphospho-undecaprenol. UDPMurNAc(oyl-L-Ala-D-gamma-Glu-L-Lys-D-Ala-D-Ala) + di-trans,poly-cis-Undecaprenyl phosphate <=> UMP + MurAc(oyl-L-Ala-D-gamma-Glu-L-Lys-D-Ala-D-Ala)-diphospho-undecaprenol (R05629, EC 2.7.8.13). Catalysed by phospho-N-acetylmuramoyl-pentapeptide-transferase: D3880_18315.
- MurAc(oyl-L-Ala-D-gamma-Glu-L-Lys-D-Ala-D-Ala)-diphospho-undecaprenol <=> Undecaprenyl-diphospho-N-acetylmuramoyl-(N-acetylglucosamine)-L-alanyl-gamma-D-glutamyl-L-lysyl-D-alanyl-D-alanine. MurAc(oyl-L-Ala-D-gamma-Glu-L-Lys-D-Ala-D-Ala)-diphospho-undecaprenol + UDP-N-acetyl-alpha-D-glucosamine <=> Undecaprenyl-diphospho-N-acetylmuramoyl-(N-acetylglucosamine)-L-alanyl-gamma-D-glutamyl-L-lysyl-D-alanyl-D-alanine + UDP (R05662, EC 2.4.1.227). Catalysed by UDP-N-acetylglucosamine--N-acetylmuramyl-(pentapeptide) pyrophosphoryl-undecaprenol N-acetylglucosamine transferase: murG.
- XTP <=> Xanthosine 5'-phosphate. XTP + H2O <=> Xanthosine 5'-phosphate + Diphosphate (R02720, EC 3.6.1.66). Catalysed by XTP/dITP diphosphohydrolase: rdgB.
- 5-Hydroxyindoleacetaldehyde <=> Serotonin. Serotonin + H2O + Oxygen <=> 5-Hydroxyindoleacetaldehyde + Ammonia + Hydrogen peroxide (R02908, EC 1.4.3.4). Catalysed by monoamine oxidase: D3880_04615.
- Pantetheine <=> Pantetheine 4'-phosphate. ATP + Pantetheine <=> ADP + Pantetheine 4'-phosphate (R02971, EC 2.7.1.33). Catalysed by type III pantothenate kinase: D3880_02705.
- UDP-N-acetylmuramoyl-L-alanine <=> UDP-N-acetylmuramate. ATP + UDP-N-acetylmuramate + L-Alanine <=> ADP + Orthophosphate + UDP-N-acetylmuramoyl-L-alanine (R03193, EC 6.3.2.8). Catalysed by UDP-N-acetylmuramate--alanine ligase: D3880_18295.
- 4-Trimethylammoniobutanal <=> 4-Trimethylammoniobutanoate. 4-Trimethylammoniobutanal + NAD+ + H2O <=> 4-Trimethylammoniobutanoate + NADH + H+ (R03283, EC 1.2.1.3). Catalysed by aldehyde dehydrogenase (NAD+): D3880_08980.
- 2-Carboxy-2,5-dihydro-5-oxofuran-2-acetate <=> 3-Carboxy-cis,cis-muconate (R03307, EC 5.5.1.2). Catalysed by 3-carboxy-cis,cis-muconate cycloisomerase: D3880_08645.
- 3-Carboxy-cis,cis-muconate <=> 3,4-Dihydroxybenzoate. 3,4-Dihydroxybenzoate + Oxygen <=> 3-Carboxy-cis,cis-muconate (R01631, EC 1.13.11.3). Catalysed by protocatechuate 3,4-dioxygenase, alpha subunit: pcaG (D3880_08535); protocatechuate 3,4-dioxygenase, beta subunit: D3880_01720, pcaH (D3880_08530).
- 3-(2,3-Dihydroxyphenyl)propanoate <=> 2-Hydroxy-6-oxonona-2,4-diene-1,9-dioate. 3-(2,3-Dihydroxyphenyl)propanoate + Oxygen <=> 2-Hydroxy-6-oxonona-2,4-diene-1,9-dioate (R04376, EC 1.13.11.16). Catalysed by 2,3-dihydroxyphenylpropionate 1,2-dioxygenase: D3880_08145.
- 2-Carboxy-2,5-dihydro-5-oxofuran-2-acetate <=> 2-Oxo-2,3-dihydrofuran-5-acetate. 2-Carboxy-2,5-dihydro-5-oxofuran-2-acetate <=> 2-Oxo-2,3-dihydrofuran-5-acetate + CO2 (R03470, EC 4.1.1.44). Catalysed by 4-carboxymuconolactone decarboxylase: pcaC (D3880_08655), D3880_18645.
- 3'-AMP <=> Adenosine. 3'-AMP + H2O <=> Adenosine + Orthophosphate (R01562, EC 3.1.3.6). Catalysed by 5'/3'-nucleotidase: surE, D3880_17165.
- 3'-UMP <=> Uridine. 3'-UMP + H2O <=> Uridine + Orthophosphate (R01877, EC 3.1.3.6). Catalysed by 5'/3'-nucleotidase: surE, D3880_17165.
- Carbamate <=> Carbamoyl phosphate. ATP + Carbamate <=> ADP + Carbamoyl phosphate (R01395, EC 2.7.2.2, 6.3.5.5). Catalysed by carbamate kinase: arcC; carbamoyl-phosphate synthase large subunit: D3880_04205; carbamoyl-phosphate synthase small subunit: D3880_04200.
- L-Selenocysteine <=> L-Alanine + Hydrogen selenide. L-Selenocysteine + Reduced acceptor <=> Hydrogen selenide + L-Alanine + Acceptor (R03599, EC 4.4.1.16). Catalysed by cysteine desulfurase / selenocysteine lyase: D3880_10485.
- Hydrogen selenide <=> Selenophosphoric acid. ATP + Hydrogen selenide + H2O <=> AMP + Selenophosphoric acid + Orthophosphate (R03595, EC 2.7.9.3). Catalysed by selenide, water dikinase: selD (D3880_07700).
- Selenophosphoric acid <=> L-Selenocysteinyl-tRNA(Sec). L-Seryl-tRNA(Sec) + Selenophosphoric acid <=> L-Selenocysteinyl-tRNA(Sec) + Orthophosphate (R08219, EC 2.9.1.1). Catalysed by L-seryl-tRNA(Ser) seleniumtransferase: D3880_19765.
- Glutaminyl-tRNA <=> L-Glutamine. ATP + L-Glutamine + tRNA(Gln) <=> AMP + Diphosphate + Glutaminyl-tRNA (R03652, EC 6.1.1.18). Catalysed by glutaminyl-tRNA synthetase: D3880_10800.
- Aminoacetone <=> Methylglyoxal. Aminoacetone + H2O + Oxygen <=> Methylglyoxal + Ammonia + Hydrogen peroxide (R02529, EC 1.4.3.4). Catalysed by monoamine oxidase: D3880_04615.
- Phylloquinone <=> Phylloquinol. Phylloquinone + NADH + H+ <=> Phylloquinol + NAD+ (R03816, EC 1.6.5.2). Catalysed by NAD(P)H dehydrogenase (quinone): D3880_08985, D3880_15045; NAD(P)H dehydrogenase (quinone): D3880_00445, D3880_07110.
- Glutaminyl-tRNA <=> L-Glutamyl-tRNA(Gln). Glutaminyl-tRNA + L-Glutamate + Orthophosphate + ADP <=> L-Glutamyl-tRNA(Gln) + L-Glutamine + ATP + H2O (R03905, EC 6.3.5.7). Catalysed by aspartyl-tRNA(Asn)/glutamyl-tRNA(Gln) amidotransferase subunit A: gatA (D3880_18630); aspartyl-tRNA(Asn)/glutamyl-tRNA(Gln) amidotransferase subunit B: gatB (D3880_18635); aspartyl-tRNA(Asn)/glutamyl-tRNA(Gln) amidotransferase subunit C: gatC (D3880_18625).
- 3'-CMP <=> Cytidine. 3'-CMP + H2O <=> Cytidine + Orthophosphate (R02370, EC 3.1.3.6). Catalysed by 5'/3'-nucleotidase: surE, D3880_17165.
- 2-Hydroxyglutarate <=> 2-Hydroxyglutaryl-CoA. Acetyl-CoA + 2-Hydroxyglutarate <=> Acetate + 2-Hydroxyglutaryl-CoA (R04000, EC 2.8.3.12). Catalysed by glutaconate CoA-transferase, subunit A: D3880_08630; glutaconate CoA-transferase, subunit B: D3880_08635.
- 3-Hydroxyisovaleryl-CoA <=> 3-Methylcrotonyl-CoA. 3-Hydroxyisovaleryl-CoA <=> 3-Methylcrotonyl-CoA + H2O (R04137, EC 4.2.1.17). Catalysed by enoyl-CoA hydratase: D3880_03735, D3880_17440; 3-hydroxyacyl-CoA dehydrogenase / enoyl-CoA hydratase / 3-hydroxybutyryl-CoA epimerase: D3880_13185; 3-hydroxyacyl-CoA dehydrogenase / enoyl-CoA hydratase / 3-hydroxybutyryl-CoA epimerase / enoyl-CoA isomerase: fadB.
- 2-Aminoethylphosphonate <=> Phosphonoacetaldehyde. 2-Aminoethylphosphonate + Pyruvate <=> Phosphonoacetaldehyde + L-Alanine (R04152, EC 2.6.1.37). Catalysed by 2-aminoethylphosphonate-pyruvate transaminase: D3880_19635.
- (2S,3S)-3-Hydroxy-2-methylbutanoyl-CoA <=> 2-Methylacetoacetyl-CoA. (2S,3S)-3-Hydroxy-2-methylbutanoyl-CoA + NAD+ <=> 2-Methylacetoacetyl-CoA + NADH + H+ (R04203, EC 1.1.1.35). Catalysed by 3-hydroxyacyl-CoA dehydrogenase / enoyl-CoA hydratase / 3-hydroxybutyryl-CoA epimerase: D3880_13185; 3-hydroxyacyl-CoA dehydrogenase / enoyl-CoA hydratase / 3-hydroxybutyryl-CoA epimerase / enoyl-CoA isomerase: fadB.
- (2S,3S)-3-Hydroxy-2-methylbutanoyl-CoA <=> 2-Methylbut-2-enoyl-CoA. (2S,3S)-3-Hydroxy-2-methylbutanoyl-CoA <=> 2-Methylbut-2-enoyl-CoA + H2O (R04204, EC 4.2.1.17). Catalysed by enoyl-CoA hydratase: D3880_03735, D3880_17440; 3-hydroxyacyl-CoA dehydrogenase / enoyl-CoA hydratase / 3-hydroxybutyryl-CoA epimerase: D3880_13185; 3-hydroxyacyl-CoA dehydrogenase / enoyl-CoA hydratase / 3-hydroxybutyryl-CoA epimerase / enoyl-CoA isomerase: fadB.
- 2-Methylbut-2-enoyl-CoA <=> (S)-2-Methylbutanoyl-CoA. (S)-2-Methylbutanoyl-CoA + Acceptor <=> 2-Methylbut-2-enoyl-CoA + Reduced acceptor (R03172, EC 1.3.8.1, 1.3.8.7). Catalysed by butyryl-CoA dehydrogenase: D3880_11370; acyl-CoA dehydrogenase: D3880_08435, D3880_08960, D3880_09640, D3880_11380, D3880_17730, D3880_17795, D3880_20170.
- Phenylpropanoate <=> cis-3-(Carboxy-ethyl)-3,5-cyclo-hexadiene-1,2-diol. Phenylpropanoate + Oxygen + NADH + H+ <=> cis-3-(Carboxy-ethyl)-3,5-cyclo-hexadiene-1,2-diol + NAD+ (R06782, EC 1.14.12.19). Catalysed by 3-phenylpropionate/trans-cinnamate dioxygenase ferredoxin reductase component: D3880_02385.
- 5-Hydroxyindoleacetaldehyde <=> 5-Hydroxyindoleacetate. 5-Hydroxyindoleacetaldehyde + NAD+ + H2O <=> 5-Hydroxyindoleacetate + H+ + NADH (R04903, EC 1.2.1.3). Catalysed by aldehyde dehydrogenase (NAD+): D3880_08980.
- 5-Hydroxykynurenamine <=> 4,6-Dihydroxyquinoline. 5-Hydroxykynurenamine + H2O + Oxygen <=> 4,6-Dihydroxyquinoline + Ammonia + Hydrogen peroxide + H2O (R04908, EC 1.4.3.4). Catalysed by monoamine oxidase: D3880_04615.
- Se-Methyl-L-selenocysteine <=> Methaneselenol. Se-Methyl-L-selenocysteine + H2O <=> Pyruvate + Ammonia + Methaneselenol (R09366, EC 4.4.1.1). Catalysed by cystathionine gamma-lyase: D3880_01485.
- Selenohomocysteine <=> L-Selenomethionine. Selenohomocysteine + 5-Methyltetrahydropteroyltri-L-glutamate <=> L-Selenomethionine + Tetrahydropteroyltri-L-glutamate (R09365, EC 2.1.1.13, 2.1.1.14). Catalysed by 5-methyltetrahydrofolate--homocysteine methyltransferase: D3880_11090; 5-methyltetrahydropteroyltriglutamate--homocysteine methyltransferase: D3880_16610.
- L-Selenomethionine <=> Methaneselenol. L-Selenomethionine + H2O <=> Methaneselenol + Ammonia + 2-Oxobutanoate (R04770, EC 4.4.1.1). Catalysed by cystathionine gamma-lyase: D3880_01485.
- L-Selenomethionine <=> Selenomethionyl-tRNA(Met). ATP + L-Selenomethionine + tRNA(Met) <=> AMP + Diphosphate + Selenomethionyl-tRNA(Met) (R04773, EC 6.1.1.10). Catalysed by methionyl-tRNA synthetase: D3880_16420.
- Guanosine 3'-phosphate <=> Guanosine. Guanosine 3'-phosphate + H2O <=> Guanosine + Orthophosphate (R02148, EC 3.1.3.6). Catalysed by 5'/3'-nucleotidase: surE, D3880_17165.
- trans-3-Chloroacrylic acid <=> trans-3-Chloroallyl aldehyde. trans-3-Chloroallyl aldehyde + H2O <=> trans-3-Chloroacrylic acid + 2 H+ (R05237, EC 1.2.1.3). Catalysed by aldehyde dehydrogenase (NAD+): D3880_08980.
- trans-3-Chloroallyl aldehyde <=> trans-3-Chloro-2-propene-1-ol. trans-3-Chloro-2-propene-1-ol + NAD+ <=> trans-3-Chloroallyl aldehyde + NADH + H+ (R05233, EC 1.1.1.1). Catalysed by S-(hydroxymethyl)glutathione dehydrogenase / alcohol dehydrogenase: D3880_06755, D3880_08290, D3880_10345, D3880_17660.
- cis-3-Chloroacrylic acid <=> cis-3-Chloroallyl aldehyde. cis-3-Chloroallyl aldehyde + H2O <=> cis-3-Chloroacrylic acid + 2 H+ (R05238, EC 1.2.1.3). Catalysed by aldehyde dehydrogenase (NAD+): D3880_08980.
- cis-3-Chloroallyl aldehyde <=> cis-3-Chloro-2-propene-1-ol. cis-3-Chloro-2-propene-1-ol + NAD+ <=> cis-3-Chloroallyl aldehyde + NADH + H+ (R05234, EC 1.1.1.1). Catalysed by S-(hydroxymethyl)glutathione dehydrogenase / alcohol dehydrogenase: D3880_06755, D3880_08290, D3880_10345, D3880_17660.
- Chloroacetic acid <=> Chloroacetaldehyde. Chloroacetaldehyde + NAD+ + H2O <=> Chloroacetic acid + NADH + H+ (R05286, EC 1.2.1.3). Catalysed by aldehyde dehydrogenase (NAD+): D3880_08980.
- cis-2-Chloro-4-carboxymethylenebut-2-en-1,4-olide <=> 2-Chloromaleylacetate. cis-2-Chloro-4-carboxymethylenebut-2-en-1,4-olide + H2O <=> 2-Chloromaleylacetate (R05511, EC 3.1.1.45). Catalysed by carboxymethylenebutenolidase: D3880_16075.
- (R,R)-Tartaric acid <=> 2-Hydroxy-3-oxosuccinate. (R,R)-Tartaric acid + NAD+ <=> 2-Hydroxy-3-oxosuccinate + NADH + H+ (R06180, EC 1.1.1.93). Catalysed by tartrate dehydrogenase/decarboxylase / D-malate dehydrogenase: D3880_16595.
- 2-Fluorobenzoate <=> 2-Fluorocyclohexadiene-cis,cis-1,2-diol-1-carboxylate. 2-Fluorobenzoate + NADH + H+ + Oxygen <=> 2-Fluorocyclohexadiene-cis,cis-1,2-diol-1-carboxylate + NAD+ (R08100, EC 1.14.12.10). Catalysed by benzoate/toluate 1,2-dioxygenase subunit alpha: benA; benzoate/toluate 1,2-dioxygenase subunit beta: benB.
- 3-Fluorobenzoate <=> 5-Fluorocyclohexadiene-cis,cis-1,2-diol-1-carboxylate. 3-Fluorobenzoate + NADH + H+ + Oxygen <=> 5-Fluorocyclohexadiene-cis,cis-1,2-diol-1-carboxylate + NAD+ (R08109, EC 1.14.12.10). Catalysed by benzoate/toluate 1,2-dioxygenase subunit alpha: benA; benzoate/toluate 1,2-dioxygenase subunit beta: benB.
- 5-Fluorocyclohexadiene-cis,cis-1,2-diol-1-carboxylate <=> 4-Fluorocatechol. 5-Fluorocyclohexadiene-cis,cis-1,2-diol-1-carboxylate + NAD+ <=> 4-Fluorocatechol + NADH + CO2 + H+ (R08112, EC 1.3.1.25). Catalysed by dihydroxycyclohexadiene carboxylate dehydrogenase: D3880_08570.
- 4-Fluorocatechol <=> 3-Fluoro-cis,cis-muconate. 4-Fluorocatechol + Oxygen <=> 3-Fluoro-cis,cis-muconate (R08115, EC 1.13.11.1). Catalysed by catechol 1,2-dioxygenase: catA.
- 3-Fluoro-cis,cis-muconate <=> 4-Fluoromuconolactone (R08116, EC 5.5.1.1). Catalysed by muconate cycloisomerase: D3880_08580.
- 4-Fluoromuconolactone <=> 2-Maleylacetate. 4-Fluoromuconolactone + H2O <=> 2-Maleylacetate + Hydrofluoric acid (R08121, EC 3.1.1.45). Catalysed by carboxymethylenebutenolidase: D3880_16075.
- 4-Fluorobenzoate <=> 4-Fluorocyclohexadiene-cis,cis-1,2-diol-1-carboxylate. 4-Fluorobenzoate + NADH + H+ + Oxygen <=> 4-Fluorocyclohexadiene-cis,cis-1,2-diol-1-carboxylate + NAD+ (R08110, EC 1.14.12.10). Catalysed by benzoate/toluate 1,2-dioxygenase subunit alpha: benA; benzoate/toluate 1,2-dioxygenase subunit beta: benB.
- 4-Fluorocyclohexadiene-cis,cis-1,2-diol-1-carboxylate <=> 4-Fluorocatechol. 4-Fluorocyclohexadiene-cis,cis-1,2-diol-1-carboxylate + NAD+ <=> 4-Fluorocatechol + NADH + CO2 + H+ (R08113, EC 1.3.1.25). Catalysed by dihydroxycyclohexadiene carboxylate dehydrogenase: D3880_08570.
- FADH2 <=> FAD. FADH2 + NAD+ <=> FAD + NADH + H+ (R09748, EC 1.5.1.36). Catalysed by 4-hydroxyphenylacetate 3-hydroxylase, reductase component: D3880_11780.
- Reduced riboflavin <=> Riboflavin. Reduced riboflavin + NAD+ <=> Riboflavin + NADH + H+ (R09750, EC 1.5.1.36). Catalysed by 4-hydroxyphenylacetate 3-hydroxylase, reductase component: D3880_11780.
- (2-Amino-1-hydroxyethyl)phosphonate <=> Glycine. (2-Amino-1-hydroxyethyl)phosphonate + Oxygen <=> Glycine + Orthophosphate (R10722, EC 1.13.11.78). Catalysed by 2-amino-1-hydroxyethylphosphonate dioxygenase (glycine-forming): D3880_01205.
- L-Allothreonine <=> L-2-Amino-3-oxobutanoic acid. L-Allothreonine + NADP+ <=> L-2-Amino-3-oxobutanoic acid + NADPH + H+ (R10851, EC 1.1.1.381). Catalysed by 3-hydroxy acid dehydrogenase / malonic semialdehyde reductase: D3880_02065.
- (S)-2-Aminobutanoate <=> 2-Oxobutanoate. (S)-2-Aminobutanoate + 2-Oxoglutarate <=> 2-Oxobutanoate + L-Glutamate (R10991, EC 2.6.1.42). Catalysed by branched-chain amino acid aminotransferase: ilvE.
- (S)-2-Aminobutanoate <=> gamma-L-Glutamyl-L-2-aminobutyrate. ATP + L-Glutamate + (S)-2-Aminobutanoate <=> ADP + Orthophosphate + gamma-L-Glutamyl-L-2-aminobutyrate (R10993, EC 6.3.2.2). Catalysed by glutamate---cysteine ligase: D3880_21195.
- gamma-L-Glutamyl-L-2-aminobutyrate <=> Ophthalmate. ATP + gamma-L-Glutamyl-L-2-aminobutyrate + Glycine <=> ADP + Orthophosphate + Ophthalmate (R10994, EC 6.3.2.3). Catalysed by glutathione synthase: D3880_01520.
- H. pylori KDO2-lipid IVA <=> Stearoyl-KDO2-lipid IVA. Octadecanoyl-[acyl-carrier protein] + H. pylori KDO2-lipid IVA <=> Stearoyl-KDO2-lipid IVA + Acyl-carrier protein (R12193, EC 2.3.1.-). Catalysed by Kdo2-lipid IVA lauroyltransferase/acyltransferase: D3880_00050, D3880_07485.
- Acyl-[acyl-carrier protein] <=> Acyl phosphate. Acyl-[acyl-carrier protein] + Orthophosphate <=> Acyl phosphate + Acyl-carrier protein (R12240, EC 2.3.1.274). Catalysed by phosphate acyltransferase: plsX (D3880_14045).
- 2-Aminoethylphosphonate <=> Phosphonoacetaldehyde. 2-Aminoethylphosphonate + Oxygen + H2O <=> Phosphonoacetaldehyde + Ammonia + Hydrogen peroxide (R13389, EC 1.5.3.27). Catalysed by 2-(methylaminoethyl)phosphonate oxidase: D3880_01200.
- Acyl-[acyl-carrier protein] + Malonyl-[acyl-carrier protein] <=> 3-Oxoacyl-[acyl-carrier protein] + CO2 + Acyl-carrier protein (R02768, EC 2.3.1.179, 2.3.1.41). Catalysed by 3-oxoacyl-[acyl-carrier-protein] synthase I: D3880_13905, D3880_20425; 3-oxoacyl-[acyl-carrier-protein] synthase II: fabF, D3880_20440.

Other genes on the map
- ccoN (D3880_09780): cytochrome-c oxidase, cbb3-type subunit I [K00404; EC 7.1.1.9]
- ccoO (D3880_09775): cytochrome c oxidase cbb3-type subunit II [K00405]
- ccoP (D3880_09765): cytochrome c oxidase cbb3-type subunit III [K00406]
- petA (D3880_18400): ubiquinol-cytochrome c reductase iron-sulfur subunit [K00411; EC 7.1.1.8]
- D3880_00935: acyl-CoA desaturase [K00507; EC 1.14.19.1]
- D3880_22525: F0F1 ATP synthase subunit A [K02108]
- atpA (D3880_22505): F0F1 ATP synthase subunit alpha [K02111; EC 7.1.2.2, 7.2.2.1]
- atpD (D3880_22495): F0F1 ATP synthase subunit beta [K02112; EC 7.1.2.2, 7.2.2.1]
- D3880_22490: F0F1 ATP synthase subunit epsilon [K02114]
- D3880_22500: F0F1 ATP synthase subunit gamma [K02115]
- ctaD (D3880_00235): cytochrome c oxidase subunit I [K02274; EC 7.1.1.9]
- ctaD (D3880_00275): cytochrome c oxidase subunit I [K02274; EC 7.1.1.9]
- D3880_00230: cytochrome B [K02275; EC 7.1.1.9]
- coxB (D3880_00270): cytochrome c oxidase subunit II [K02275; EC 7.1.1.9]
- D3880_00240: cytochrome C oxidase subunit III [K02276; EC 7.1.1.9]
- D3880_00245: bb3-type cytochrome oxidase subunit IV [K02276; EC 7.1.1.9]
- D3880_00285: cytochrome c oxidase subunit 3 [K02276; EC 7.1.1.9]
- D3880_00250: cytochrome C oxidase subunit IV [K02277; EC 7.1.1.9]
- waaC (D3880_20250): lipopolysaccharide heptosyltransferase I [K02841; EC 2.4.99.23]
- waaF (D3880_20255): lipopolysaccharide heptosyltransferase II [K02843; EC 2.4.99.24]
- D3880_20195: O-antigen ligase domain-containing protein [K02847; EC 2.4.99.26]
- rfaP (D3880_20240): lipopolysaccharide core heptose(I) kinase RfaP [K02848; EC 2.7.1.235]
- D3880_18330: penicillin-binding protein 2 [K03587; EC 3.4.16.4]
- D3880_01370: monofunctional biosynthetic peptidoglycan transglycosylase [K03814; EC 2.4.99.28]
- D3880_08050: oxidoreductase [K03863]
- D3880_18905: NAD(P)\/FAD-dependent oxidoreductase [K03885; EC 1.6.5.9]
- mrcB (D3880_04470): penicillin-binding protein 1B [K05365; EC 2.4.99.28, 3.4.16.4]
- D3880_20515: penicillin-binding protein 1A [K05366; EC 2.4.99.28, 3.4.16.4]
- D3880_19820: penicillin-binding protein 1C [K05367; EC 2.4.99.28]
- mrdA (D3880_19535): penicillin-binding protein 2 [K05515; EC 3.4.16.4]
- D3880_19515: D-alanyl-D-alanine carboxypeptidase [K07258; EC 3.4.16.4]
- dacB (D3880_14420): D-alanyl-D-alanine carboxypeptidase\/D-alanyl-D-alanine-endopeptidase [K07259; EC 3.4.16.4, 3.4.21.-]
- D3880_08230: cytochrome c family protein [K08738]
- D3880_01075: fumarylacetoacetate hydrolase family protein [K29029; EC 5.3.2.2]

This pathway is Metabolic pathways - Pseudomonas cavernae.
KEGG pathway pcav01100

Modules complete in this genome
- Valine/isoleucine biosynthesis, pyruvate => valine / 2-oxobutanoate => isoleucine (M00019)
- Serine biosynthesis, glycerate-3P => serine (M00020)
- Cysteine biosynthesis, serine => cysteine (M00021)
- Shikimate pathway, phosphoenolpyruvate + erythrose-4P => chorismate (M00022)
- Tryptophan biosynthesis, chorismate => tryptophan (M00023)
- Phenylalanine biosynthesis, chorismate => phenylpyruvate => phenylalanine (M00024)
- Riboflavin biosynthesis, plants and bacteria, GTP => riboflavin/FMN/FAD (M00125)
- Histidine biosynthesis, PRPP => histidine (M00026)
- De novo purine biosynthesis, PRPP + glutamine => IMP (M00048)
- Adenine ribonucleotide biosynthesis, IMP => ADP,ATP (M00049)
- Guanine ribonucleotide biosynthesis, IMP => GDP,GTP (M00050)
- Pyrimidine ribonucleotide biosynthesis, UMP => UDP/UTP,CDP/CTP (M00052)
- Cytochrome c oxidase, cbb3-type (M00156)
- Deoxyribonucleotide biosynthesis, ADP/GDP/CDP/UDP => dATP/dGTP/dCTP/dUTP (M00053)
- Methionine salvage pathway (M00034)
- Leucine degradation, leucine => acetoacetate + acetyl-CoA (M00036)
- Tyrosine biosynthesis, chorismate => arogenate => tyrosine (M00040)
- beta-Oxidation, acyl-CoA synthesis (M00086)
- Polyamine biosynthesis, arginine => agmatine => putrescine => spermidine (M00133)
- CMP-KDO biosynthesis, ribulose-5P => CMP-KDO (M00063)
- ADP-LDmanHep biosynthesis, sedoheptulose-7P => ADP-LDmanHep (M00064)
- Cysteine biosynthesis, homocysteine + serine => cysteine (M00338)
- Tyrosine degradation, tyrosine => homogentisate (M00044)
- Histidine degradation, histidine => N-formiminoglutamate => glutamate (M00045)
- NADH:quinone oxidoreductase, prokaryotes (M00144)
- Succinate dehydrogenase, prokaryotes (M00149)
- Citrate cycle, first carbon oxidation, oxaloacetate => 2-oxoglutarate (M00010)
- Citrate cycle, second carbon oxidation, 2-oxoglutarate => oxaloacetate (M00011)
- Glyoxylate cycle (M00012)
- Glycolysis, core module involving three-carbon compounds (M00002)
- Gluconeogenesis, oxaloacetate => fructose-6P (M00003)
- PRPP biosynthesis, ribose-5P => PRPP (M00005)
- NAD biosynthesis, aspartate => quinolinate => NAD (M00115)
- Ubiquinone biosynthesis, prokaryotes, chorismate (+ polyprenyl-PP) => ubiquinol (M00117)
- Glutathione biosynthesis, glutamate => glutathione (M00118)
- Pantothenate biosynthesis, valine/L-aspartate => pantothenate (M00119)
- Pentose phosphate pathway, non-oxidative phase, fructose-6P => ribose-5P (M00007)
- Entner-Doudoroff pathway, glucose-6P => glyceraldehyde-3P + pyruvate (M00008)
- Citrate cycle (TCA cycle, Krebs cycle) (M00009)
- Proline biosynthesis, glutamate => proline (M00015)
- Lysine biosynthesis, succinyl-DAP pathway, aspartate => lysine (M00016)
- Threonine biosynthesis, aspartate => homoserine => threonine (M00018)
- Coenzyme A biosynthesis, pantothenate => CoA (M00120)
- Heme biosynthesis, plants and bacteria, glutamate => heme (M00121)
- Cobalamin biosynthesis, cobyrinate a,c-diamide => cobalamin (M00122)
- Biotin biosynthesis, pimeloyl-ACP/CoA => biotin (M00123)
- Pyridoxal phosphate biosynthesis, erythrose-4P => pyridoxal-P (M00124)
- Assimilatory sulfate reduction, sulfate => H2S (M00176)
- Cytochrome bc1 complex respiratory unit (M00151)
- Cytochrome c oxidase, prokaryotes (M00155)
- Betaine biosynthesis, choline => betaine (M00555)
- Glycine cleavage system (M00621)
- Assimilatory nitrate reduction, nitrate => ammonia (M00531)
- Benzoate degradation, benzoate => catechol / methylbenzoate => methylcatechol (M00551)
- Catechol ortho-cleavage, catechol => 3-oxoadipate (M00568)
- Isoleucine biosynthesis, threonine => 2-oxobutanoate => isoleucine (M00570)
- F-type ATPase, prokaryotes and chloroplasts (M00157)
- Phosphate acetyltransferase-acetate kinase pathway, acetyl-CoA => acetate (M00579)
- Leucine biosynthesis, 2-oxoisovalerate => 2-oxoisocaproate (M00432)
- Fatty acid biosynthesis, initiation (M00082)
- Fatty acid biosynthesis, elongation (M00083)
- CAM (Crassulacean acid metabolism), dark (M00168)
- Pyruvate oxidation, pyruvate => acetyl-CoA (M00307)
- beta-Oxidation (M00087)
- Phosphatidylethanolamine (PE) biosynthesis, PA => PS => PE (M00093)
- Arginine biosynthesis, ornithine => arginine (M00844)
- Siroheme biosynthesis, glutamyl-tRNA => siroheme (M00846)
- dTDP-L-Rha biosynthesis, Glc-1P => dTDP-L-Rha (M00793)
- Arginine succinyltransferase pathway, arginine => glutamate (M00879)
- Lipoic acid biosynthesis, plants and bacteria, octanoyl-ACP => dihydrolipoyl-E2/H (M00881)
- Molybdenum cofactor biosynthesis, GTP => molybdenum cofactor (M00880)
- Pyrimidine deoxyribonucleotide biosynthesis, UDP => dTTP (M00938)
- Betaine degradation, bacteria, betaine => pyruvate (M00975)
- Proline degradation, proline => glutamate (M00970)
- Guanine ribonucleotide degradation, GMP => Urate (M00959)
- UDP-GlcNAc biosynthesis, prokaryotes, Fru-6P => UDP-GlcNAc (M00909)
- Adenine ribonucleotide degradation, AMP => Urate (M00958)
- UDP-MurNAc biosynthesis, Fru-6P => UDP-MurNAc (M00995)
- PreQ1 biosynthesis, GTP => 7-Aminomethyl-7-deazaguanine (M00988)
- UDP-QuiNAc biosynthesis, UDP-GlcNAc => UDP-QuiNAc (M01009)
- UDP-MurNAc biosynthesis, anhMurNAc => UDP-MurNAc (M00996)
- Methylcitrate cycle (M00982)
- GDP-Man biosynthesis, Fru-6P => GDP-Man (M01000)

Related pathways
- Glycolysis / Gluconeogenesis; Citrate cycle (TCA cycle); Pentose phosphate pathway; Pentose and glucuronate interconversions; Fructose and mannose metabolism; Galactose metabolism; Fatty acid biosynthesis; Fatty acid degradation; Secondary bile acid biosynthesis; Ubiquinone and other terpenoid-quinone biosynthesis; Oxidative phosphorylation; Arginine biosynthesis; Purine metabolism; Pyrimidine metabolism; Alanine, aspartate and glutamate metabolism; Glycine, serine and threonine metabolism; Monobactam biosynthesis; Cysteine and methionine metabolism; Valine, leucine and isoleucine degradation; Valine, leucine and isoleucine biosynthesis; Lysine biosynthesis; Lysine degradation; Arginine and proline metabolism; Clavulanic acid biosynthesis; Carbapenem biosynthesis; Histidine metabolism; Tyrosine metabolism; Phenylalanine metabolism; Chlorocyclohexane and chlorobenzene degradation; Benzoate degradation; Fluorobenzoate degradation; Tryptophan metabolism; Phenylalanine, tyrosine and tryptophan biosynthesis; Novobiocin biosynthesis; beta-Alanine metabolism; Taurine and hypotaurine metabolism; Phosphonate and phosphinate metabolism; Selenocompound metabolism; Cyanoamino acid metabolism; D-Amino acid metabolism; Glutathione metabolism; Starch and sucrose metabolism; Amino sugar and nucleotide sugar metabolism; Streptomycin biosynthesis; Polyketide sugar unit biosynthesis; Acarbose and validamycin biosynthesis; Lipopolysaccharide biosynthesis; O-Antigen nucleotide sugar biosynthesis; Exopolysaccharide biosynthesis; Peptidoglycan biosynthesis; Teichoic acid biosynthesis; Glycerolipid metabolism; Inositol phosphate metabolism; Glycerophospholipid metabolism; alpha-Linolenic acid metabolism; Pyruvate metabolism; Dioxin degradation; Xylene degradation; Toluene degradation; Chloroalkane and chloroalkene degradation; Naphthalene degradation; Aminobenzoate degradation; Glyoxylate and dicarboxylate metabolism; Nitrotoluene degradation; Propanoate metabolism; Styrene degradation; Butanoate metabolism; C5-Branched dibasic acid metabolism; One carbon pool by folate; Methane metabolism; Carbon fixation by Calvin cycle; Other carbon fixation pathways; Thiamine metabolism; Riboflavin metabolism; Vitamin B6 metabolism; Nicotinate and nicotinamide metabolism; Pantothenate and CoA biosynthesis; Biotin metabolism; Lipoic acid metabolism; Folate biosynthesis; Atrazine degradation; Porphyrin metabolism; Terpenoid backbone biosynthesis; Limonene degradation; Pinene, camphor and geraniol degradation; Nitrogen metabolism; Sulfur metabolism; Caprolactam degradation; Degradation of flavonoids; Steroid degradation; Biosynthesis of various plant secondary metabolites; Biosynthesis of unsaturated fatty acids
